Lactobacillus equi DPC 6820 (Tjmoutinho/Lactobacillus): Geraniol degradation
Organism: Ligilactobacillus equi DPC 6820
3 reactions and 1 gene.
The model file names no subsystems; reactions are grouped by the subsystem or pathway that their identifiers have in BiGG, VMH, KEGG or MetaCyc, so a group may be only a fragment of its pathway.

1. rxn07875, EC 1.2.1.-, 1.2.1.86
   H2O + NAD + Geranial ⇌ NADH + 2 H+ + Geranic acid  (cytosol)
   Genes: 1392007_._3_._peg_._197

2. rxn07876, EC 1.2.1.-
   H2O + NAD + (R)-(+)-Citronellal ⇌ NADH + 2 H+ + Citronellate  (cytosol)
   Genes: 1392007_._3_._peg_._197

3. rxn07885, EC 1.2.1.-
   H2O + NAD + (S)-(-)-Citronellal ⇌ NADH + 2 H+ + Citronellate  (cytosol)
   Genes: 1392007_._3_._peg_._197